iMM1415 (opencobra/m_model_collection): Lysine metabolism
Organism: Mus musculus
21 reactions and 31 genes.
The model file names no subsystems; reactions are grouped by the subsystem or pathway that their identifiers have in BiGG, VMH, KEGG or MetaCyc, so a group may be only a fragment of its pathway.

- 2 Oxoadipate C6H6O5 + Coenzyme A + Nicotinamide adenine dinucleotide => Nicotinamide adenine dinucleotide - reduced + Glutaryl-CoA mitochondria + CO2 in the mitochondria. 2-Oxoadipate:lipoamde 2-oxidoreductase(decarboxylating and acceptor-succinylating) (mitochondria) (EC 1.2.1.52, 1.2.4.2, 1.8.1.4), encoded by (Ogdh and (Dld and Pdhx) and Dlst) or (Ogdh and (Dld and Pdhx) and Dlst).
- H2O + L 2 Aminoadipate 6 semialdehyde C6H11NO3 + Nicotinamide adenine dinucleotide => L 2 Aminoadipate C6H10NO4 + 2 H+ + Nicotinamide adenine dinucleotide - reduced in the cytosol. L-aminoadipate-semialdehyde dehydrogenase (NADH) (EC 1.2.1.31), no gene assigned.
- L 2 Aminoadipate C6H10NO4 [cytosol] + 2-Oxoglutarate [mitochondria] <=> 2-Oxoglutarate [cytosol] + L 2 Aminoadipate C6H10NO4 [mitochondria]. L-2-aminoadipate shuttle (cytosol/mitochondria), encoded by Slc25a21.
- L 2 Aminoadipate C6H10NO4 + 2-Oxoglutarate => L-Glutamate + 2 Oxoadipate C6H6O5 in the cytosol. AATAi, encoded by Aadat or Aadat.
- 2-Oxoglutarate + O2 + 4-Trimethylammoniobutanoate => CO2 + L-Carnitine + Succinate in the cytosol. 4-Trimethylammoniobutanoate,2-oxoglutarate:oxygen oxidoreductase (3-hydroxylating) (EC 1.14.11.1), encoded by Bbox1.
- 2-Oxoglutarate + O2 + Procollagen L-lysine => CO2 + Succinate + Procollagen 5-hydroxy-L-lysine in the cytosol. Procollagen-lysine 1, 2-oxoglutarate 5-dioxygenase (EC 1.14.11.4), encoded by Plod2 or Plod1 or Plod3 or Plod2.
- 2-Oxoglutarate + O2 + N6,N6,N6-Trimethyl-L-lysine => CO2 + Succinate + 3-Hydroxy-N6,N6,N6-trimethyl-L-lysine in the cytosol. Trimethyllysine dioxygenase (EC 1.14.11.8), encoded by Tmlhe.
- H+ + 3-Hydroxy-N6,N6,N6-trimethyl-L-lysine => 4-Trimethylammoniobutanal + Glycine in the cytosol. Glycine hydroxymethyltransferase (EC 4.1.2.-), encoded by Shmt1 or Shmt1.
- H2O + Nicotinamide adenine dinucleotide + 4-Trimethylammoniobutanal => 2 H+ + Nicotinamide adenine dinucleotide - reduced + 4-Trimethylammoniobutanoate in the cytosol. 4-trimethylaminobutyraldehyde dehydrogenase (EC 1.2.1.47), encoded by Aldh9a1.
- 3-Hydroxy-N6,N6,N6-trimethyl-L-lysine + H+ => 4-Trimethylammoniobutanal + Glycine in the mitochondria. Glycine hydroxymethyltransferase, mitochondrial (EC 4.1.2.-), encoded by Shmt2.
- S-Adenosyl-L-methionine + Peptidyl-L-lysine => S-Adenosyl-L-homocysteine + Histone N6-methyl-L-lysine in the nucleus. Histone-lysine N-methyltransferase, nuclear, encoded by Ehmt2 or Dot1l or Suv39h2 or Suv39h1 or Kmt2c or Setd7 or Setdb2 or Setdb1 or Ehmt2 or Ehmt1 or Kmt2c or Kmt5a.
- S-Adenosyl-L-methionine + Histone N6-methyl-L-lysine => S-Adenosyl-L-homocysteine + Protein N6,N6-dimethyl-L-lysine in the nucleus. Histone-lysine N-methyltransferase, nuclear, encoded by Kmt5a or Dot1l or Setdb2 or Suv39h1 or Kmt2c or Setd7 or Ehmt2 or Setdb1 or Ehmt2 or Suv39h2 or Kmt2c or Ehmt1.
- S-Adenosyl-L-methionine + Protein N6,N6-dimethyl-L-lysine => S-Adenosyl-L-homocysteine + Protein N6,N6,N6-trimethyl-L-lysine in the nucleus. Histone-lysine N-methyltransferase, nuclear (EC 2.1.1.60), encoded by Kmt5a or Kmt2c or Setdb2 or Setd7 or Setdb1 or Dot1l or Ehmt2 or Suv39h1 or Ehmt2 or Suv39h2 or Kmt2c or Ehmt1.
- O2 + H2O + L-Lysine => Ammonium + 6-Amino-2-oxohexanoate + Hydrogen peroxide in the glyoxysome. L-lysine oxidase, peroxisomal (EC 1.4.3.14), no gene assigned.
- 6-Amino-2-oxohexanoate => Delta1-Piperideine-2-carboxylate + H2O in the glyoxysome. PPD2CSPp, no gene assigned.
- H+ + Delta1-Piperideine-2-carboxylate + Nicotinamide adenine dinucleotide - reduced => L-pipecolic acid; piperidine-2-carboxylic acid + Nicotinamide adenine dinucleotide in the glyoxysome. Delta1-piperideine-2-carboxylate reductase, perixosomal (EC 1.5.1.1, 1.5.1.21), no gene assigned.
- O2 + L-pipecolic acid; piperidine-2-carboxylic acid => H+ + Hydrogen peroxide + 2,3,4,5-Tetrahydropyridine-2-carboxylate in the glyoxysome. L-pipecolate oxidase, peroxisomal (EC 1.5.3.7), encoded by Pipox.
- Protein N6,N6,N6-trimethyl-L-lysine + H2O => Peptide sans lysine + N6,N6,N6-Trimethyl-L-lysine in the endoplasmic reticulum. Protein lysine peptidase (endoplasmic reticulum), encoded by Spcs3 and Spcs1 and Sec11c and Spcs2 and Sec11a.
- L-Lysine + Nicotinamide adenine dinucleotide phosphate - reduced + 2-Oxoglutarate + H+ => Nicotinamide adenine dinucleotide phosphate + H2O + L Saccharopine C11H19N2O6 in the mitochondria. Saccharopine dehydrogenase (NADP, L-lysine forming), mitochondrial (EC 1.5.1.8), encoded by Aass.
- Nicotinamide adenine dinucleotide phosphate + H2O + L Saccharopine C11H19N2O6 => Nicotinamide adenine dinucleotide phosphate - reduced + H+ + L-Glutamate + L 2 Aminoadipate 6 semialdehyde C6H11NO3 in the mitochondria. Saccharopine dehydrogenase (NAD, L-glutamate forming), mitochondrial (EC 1.5.1.10, 1.5.1.9), encoded by Aass.
- Nicotinamide adenine dinucleotide + H2O + L 2 Aminoadipate 6 semialdehyde C6H11NO3 => Nicotinamide adenine dinucleotide - reduced + 2 H+ + L 2 Aminoadipate C6H10NO4 in the mitochondria. L-aminoadipate-semialdehyde dehydrogenase (NADH), mitochondrial (EC 1.2.1.31), no gene assigned.

Genes: Slc25a21, Ogdh, Dld, Pdhx, Dlst, Aadat, Bbox1, Shmt1, Shmt2, Pipox, Ehmt2, Dot1l, Suv39h2, Suv39h1, Kmt2c, Setd7, Setdb2, Setdb1, Ehmt1, Kmt5a, Plod2, Plod1, Plod3, Spcs3, Spcs1, Sec11c, Spcs2, Sec11a, Aass, Aldh9a1, Tmlhe